BF_LR_Cellulose (itsamit/BovineGut): Amino sugar and nucleotide sugar metabolism
Organism: an organism or community that the file does not name
32 reactions and 40 genes.
The model file names no subsystems; reactions are grouped by the subsystem or pathway that their identifiers have in BiGG, VMH, KEGG or MetaCyc, so a group may be only a fragment of its pathway.

1. ATP:L-arabinose 1-phosphotransferase, EC 2.7.1.46
   L-Arabinose + ATP <=> beta-L-Arabinose 1-phosphate + ADP + H+  (c0bf)
   Genes: fig|6666666.1032887.peg.516

2. CDP-3,6-dideoxy-D-glucose 2-epimerase, EC 5.1.3.10
   CDPparatose <=> CDPtyvelose  (c0bf)
   Genes: fig|6666666.1032887.peg.1880

3. N-Acetyl-D-glucosamine-6-phosphate amidohydrolase, EC 3.5.1.25
   N-Acetyl-D-glucosamine 6-phosphate + H2O <=> Acetate + D-Glucosamine phosphate  (c0bf)
   Genes: fig|6666666.1032887.peg.859

4. D-Glucosamine 1-phosphate 1,6-phosphomutase, EC 5.4.2.10
   D-Glucosamine1-phosphate <=> D-Glucosamine phosphate  (c0bf)
   Genes: fig|6666666.1032887.peg.3948 or fig|6666666.1032887.peg.4065

5. UDP glucose 4 6 hydro lyase UDP 4 dehydro 6 deoxy D glucose forming, EC 4.2.1.76
   UDP-glucose <=> UDP-4-oxo-6-deoxy-D-glucose + H2O  (c0bf)
   Genes: fig|6666666.1032887.peg.1768

6. UDP-N-acetylmuramate:NADP+ oxidoreductase, EC 1.1.1.158, 1.3.1.98
   UDP-MurNAc + NADP <=> UDP-N-acetylglucosamine enolpyruvate + NADPH + H+  (c0bf)
   Genes: fig|6666666.1032887.peg.3244

7. Phosphoenolpyruvate UDP N acetyl D glucosamine 1 carboxyvinyl transferase, EC 2.5.1.7
   UDP-N-acetylglucosamine + Phosphoenolpyruvate <=> Phosphate + UDP-N-acetylglucosamine enolpyruvate  (c0bf)
   Genes: fig|6666666.1032887.peg.1921

8. chitobiose N acetylglucosaminohydrolase, EC 3.2.1.52
   Chitobiose + H2O => 2 N-Acetyl-D-glucosamine  (c0bf)
   Genes: fig|6666666.1032887.peg.2498

9. N acetyl D glucosamine 2 epimerase, EC 2.7.1.59, 5.1.3.8
   N-Acetyl-D-glucosamine <=> N-Acetyl-D-mannosamine  (c0bf)
   Genes: fig|6666666.1032887.peg.3023

10. phosphoenolpyruvate N acetyl D mannosamine C 1 carboxyvinyltransferase phosphate hydrolysing 2 carboxy 2 oxoethyl forming, EC 2.5.1.56, 4.1.3.19
   H2O + Phosphoenolpyruvate + N-Acetyl-D-mannosamine => Phosphate + Neu5Ac  (c0bf)
   Genes: fig|6666666.1032887.peg.1355

11. CTP N acetylneuraminate cytidylyltransferase, EC 2.7.7.43
   Neu5Ac + CTP => PPi + H+ + CMP-N-acetylneuraminate  (c0bf)
   Genes: fig|6666666.1032887.peg.1844 or fig|6666666.1032887.peg.3241

12. Acetyl-CoA:D-glucosamine-1-phosphate N-acetyltransferase, EC 2.3.1.157
   D-Glucosamine1-phosphate + Acetyl-CoA => N-Acetyl-D-glucosamine1-phosphate + CoA + H+  (c0bf)
   Genes: unknown gene and (fig|6666666.1032887.peg.15)

13. UTP:N-acetyl-alpha-D-glucosamine-1-phosphate uridylyltransferase, EC 2.7.7.23
   UTP + N-Acetyl-D-glucosamine1-phosphate <=> PPi + UDP-N-acetylglucosamine  (c0bf)
   Genes: ((fig|6666666.1032887.peg.15) and unknown gene) or fig|6666666.1032887.peg.3284 or fig|6666666.1032887.peg.1408 or fig|6666666.1032887.peg.62 or fig|6666666.1032887.peg.1407

14. UDP-N-acetyl-D-glucosamine 2-epimerase, EC 3.2.1.183, 5.1.3.14
   H2O + UDP-N-acetylglucosamine => N-Acetyl-D-mannosamine + UDP  (c0bf)
   Genes: fig|6666666.1032887.peg.1880

15. UDP-N-acetyl-D-glucosamine 4-epimerase, EC 5.1.3.2, 5.1.3.7
   UDP-N-acetylglucosamine <=> UDP-N-acetyl-D-galactosamine  (c0bf)
   Genes: fig|6666666.1032887.peg.1353 or fig|6666666.1032887.peg.1370 or fig|6666666.1032887.peg.3285 or fig|6666666.1032887.peg.2795 or fig|6666666.1032887.peg.1852

16. UDP-N-acetyl-D-glucosamine 2-epimerase, EC 5.1.3.14
   UDP-N-acetylglucosamine <=> UDP-N-acetyl-D-mannosamine  (c0bf)
   Genes: fig|6666666.1032887.peg.1880

17. ATP:D-galacturonate 1-phosphotransferase, EC 2.7.1.44
   ATP + D-Galacturonate <=> D-Galacturonate 1-phosphate + ADP + H+  (c0bf)
   Genes: fig|6666666.1032887.peg.3843

18. UDP-N-acetyl-D-glucosaminuronate 4-epimerase, EC 5.1.3.-
   UDP-N-acetyl-D-glucosaminouronate <=> UDP-N-acetyl-D-galactosaminuronic acid  (c0bf)
   Genes: fig|6666666.1032887.peg.2914

19. CDP-3,6-dideoxy-D-glucose 2-epimerase, EC 5.1.3.10
   CDPparatose <=> CDPtyvelose  (c0lr)
   Genes: fig|6666666.1104740.peg.2025

20. N-Acetyl-D-glucosamine-6-phosphate amidohydrolase, EC 3.5.1.25
   N-Acetyl-D-glucosamine 6-phosphate + H2O <=> Acetate + D-Glucosamine phosphate  (c0lr)
   Genes: fig|6666666.1104740.peg.483

21. D glucosamine 6 phosphate aminohydrolase ketol isomerizing, EC 3.5.99.6
   H2O + D-Glucosamine phosphate => NH3 + D-fructose-6-phosphate  (c0lr)
   Genes: fig|6666666.1104740.peg.1533 Closed in the default model.

22. D-Glucosamine 1-phosphate 1,6-phosphomutase, EC 5.4.2.10
   D-Glucosamine1-phosphate <=> D-Glucosamine phosphate  (c0lr)
   Genes: fig|6666666.1104740.peg.989 or fig|6666666.1104740.peg.2071

23. UTP:alpha-D-xylose-1-phosphate uridylyltransferase, EC 2.7.7.11
   alpha-D-Xylose 1-phosphate + UTP <=> UDP-xylose + PPi + H+  (c0lr)
   Genes: fig|6666666.1104740.peg.1672 or fig|6666666.1104740.peg.1673

24. UDP-N-acetylmuramate:NADP+ oxidoreductase, EC 1.1.1.158, 1.3.1.98
   UDP-MurNAc + NADP <=> UDP-N-acetylglucosamine enolpyruvate + NADPH + H+  (c0lr)
   Genes: fig|6666666.1104740.peg.2021

25. Phosphoenolpyruvate UDP N acetyl D glucosamine 1 carboxyvinyl transferase, EC 2.5.1.7
   UDP-N-acetylglucosamine + Phosphoenolpyruvate <=> Phosphate + UDP-N-acetylglucosamine enolpyruvate  (c0lr)
   Genes: fig|6666666.1104740.peg.1210 or fig|6666666.1104740.peg.248

26. Acetyl-CoA:D-glucosamine-1-phosphate N-acetyltransferase, EC 2.3.1.157
   D-Glucosamine1-phosphate + Acetyl-CoA => N-Acetyl-D-glucosamine1-phosphate + CoA + H+  (c0lr)
   Genes: (fig|6666666.1104740.peg.2125) and (fig|6666666.1104740.peg.2125)

27. UTP:N-acetyl-alpha-D-glucosamine-1-phosphate uridylyltransferase, EC 2.7.7.23
   UTP + N-Acetyl-D-glucosamine1-phosphate <=> PPi + UDP-N-acetylglucosamine  (c0lr)
   Genes: ((fig|6666666.1104740.peg.2125) and (fig|6666666.1104740.peg.2125)) or fig|6666666.1104740.peg.982

28. UDP-N-acetyl-D-glucosamine 2-epimerase, EC 3.2.1.183, 5.1.3.14
   H2O + UDP-N-acetylglucosamine => N-Acetyl-D-mannosamine + UDP  (c0lr)
   Genes: fig|6666666.1104740.peg.2025

29. ATP:N-acyl-D-mannosamine 6-phosphotransferase, EC 2.7.1.60
   ATP + N-Acetyl-D-mannosamine <=> N-Acetylmannosamine 6-phosphate + ADP + H+  (c0lr)
   Genes: fig|6666666.1104740.peg.376

30. UDP-N-acetyl-D-glucosamine 4-epimerase, EC 5.1.3.2, 5.1.3.7
   UDP-N-acetylglucosamine <=> UDP-N-acetyl-D-galactosamine  (c0lr)
   Genes: fig|6666666.1104740.peg.4

31. UDP-N-acetyl-D-glucosamine 2-epimerase, EC 5.1.3.14
   UDP-N-acetylglucosamine <=> UDP-N-acetyl-D-mannosamine  (c0lr)
   Genes: fig|6666666.1104740.peg.2025

32. ATP:D-galacturonate 1-phosphotransferase, EC 2.7.1.44
   ATP + D-Galacturonate <=> D-Galacturonate 1-phosphate + ADP + H+  (c0lr)
   Genes: fig|6666666.1104740.peg.850